SRR9206468.asm1 (Gibbons-Lab/2021_microbiome_course_data): Alternate Carbon, Levulinate Metabolism
Organism: an organism or community that the file does not name
7 reactions and 2 genes.
The model file names no subsystems; reactions are grouped by the subsystem or pathway that their identifiers have in BiGG, VMH, KEGG or MetaCyc, so a group may be only a fragment of its pathway.

1. Levulinate CoA ligase (LEVUACOAL)
   4 Oxopentanoate + ATP + CoA → 4 Oxopentanoyl CoA + AMP + Diphosphate  (cytosol)
   Genes: k141_80_3

2. 4 Oxopentanoyl CoA 4 dehydrogenase (NAD) (4OXPTCOADHx)
   4 Oxopentanoyl CoA + H+ + NADH → 4 Hydroxypentanoyl CoA + NAD+  (cytosol)
   Genes: k141_8_31

3. 4 Hydroxypentanoyl CoA kinase (4HPTNCOAK)
   4 Hydroxypentanoyl CoA + ATP → 4 Phosphooxypentanoyl CoA + ADP + H+  (cytosol)

4. 4 (Phosphooxy pentanoyl CoA mutase (4POPCOAM)
   4 Phosphooxypentanoyl CoA → 3 Pentenoyl CoA + Phosphate  (cytosol)

5. 4 (Phosphooxy pentanoyl CoA mutase (4POPCOAM2)
   3 Pentenoyl CoA ⇌ 2 Pentenoyl CoA  (cytosol)

6. 4 (Phosphooxy pentanoyl CoA mutase (4POPCOAM3)
   2 Pentenoyl CoA + H2O → 3-Hydroxypentoyl-CoA  (cytosol)

7. 4 Oxopentanoyl CoA 4 dehydrogenase (NADP) (4OXPTCOADHy)
   4 Oxopentanoyl CoA + H+ + NADPH → 4 Hydroxypentanoyl CoA + NADP+  (cytosol)
   Genes: k141_8_31

Genes: k141_8_31, k141_80_3